One subsystem of SRR9275414.asm1 (Gibbons-Lab/2021_microbiome_course_data), a genome-scale metabolic model of an organism or community that the file does not name: 3 reactions and 4 genes.
The model file names no subsystems; reactions are grouped by the subsystem or pathway that their identifiers have in BiGG, VMH, KEGG or MetaCyc, so a group may be only a fragment of its pathway.

1. Dihydrofolate reductase (NAD+), EC 1.5.1.3
   7,8-Dihydrofolate + H+ + NADH → NAD+ + 5,6,7,8-Tetrahydrofolate  (cytosol)
   Genes: k79_188_36

2. Glycine cleavage complex, EC 2.1.2.10
   S Aminomethyldihydrolipoylprotein CH6NS2X + 5,6,7,8-Tetrahydrofolate → Dihydrolipolprotein H2S2X + 5,10-Methylenetetrahydrofolate + Ammonium  (cytosol)
   Genes: k79_858_18 or (k79_428_21 and k79_858_18)

3. FGFT_1
   N1-(5-Phospho-D-ribosyl)glycinamide + H2O + 5,10-Methenyltetrahydrofolate → N2-Formyl-N1-(5-phospho-D-ribosyl)glycinamide + 2 H+ + 5,6,7,8-Tetrahydrofolate  (cytosol)
   Genes: k79_1147_81

Subsystem: One carbon pool by folate